One subsystem of AUG25_reduced_model_CF_ZeLa_P6_Bio17 (LewisLabUCSD/iCHO3K), a genome-scale metabolic model of an organism or community that the file does not name: 19 reactions and 27 genes.

reaction | equation | compartment | EC | gene rule | PMID
isocitrate dehydrogenase (NADP) | NADP+ + isocitrate <-> H+ + NADPH + oxalatosuccinate(3-) | cytosol | 1.1.1.42 | Idh1 or LOC100761102 | -
oxalosuccinate carboxy-lyase | H+ + oxalatosuccinate(3-) <-> 2-oxoglutarate + co2 | cytosol | 1.1.1.42 | Idh1 or LOC100761102 | -
fumarase | fumarate + h2o <-> (s)-malate(2-) | cytosol | 4.2.1.2 | Fh | -
malate dehydrogenase | NAD+ + (s)-malate(2-) <-> H+ + NADH + oxaloacetate | cytosol | 1.1.1.299, 1.1.1.37 | Mdh1b or Mdh1 | -
isocitrate dehydrogenase (NADP) | NADP+ + isocitrate -> 2-oxoglutarate + co2 + NADPH | cytosol | - | Idh1 or LOC100761102 | -
Isocitrate dehydrogenase (NADP+) | isocitrate + NADP+ -> 2-oxoglutarate + co2 + NADPH | peroxisome | 1.1.1.42 | Idh1 or LOC100761102 | -
Succinate:Ubiquinone Oxidoreductase | succinate + ubiquinone-10 -> ubiquinol-10 + fumarate | mitochondrion | - | Sdha and Sdhb and Sdhc and Sdhd | -
fumarase, mitochondrial | h2o + fumarate <-> (s)-malate(2-) | mitochondrion | 4.2.1.2 | Fh | -
malate dehydrogenase, mitochondrial | NAD+ + (s)-malate(2-) <-> H+ + oxaloacetate + NADH | mitochondrion | 1.1.1.299, 1.1.1.37 | Mdh2 | -
citrate synthase | h2o + acetyl-coa + oxaloacetate -> CoA + H+ + citrate | mitochondrion | 2.3.3.1, 2.3.3.16, 2.3.3.3 | Cs | -
Aconitase (half-reaction A, Citrate hydro-lyase) | citrate <-> h2o + cis-aconitate | mitochondrion | - | Aco2 | -
Aconitase (half-reaction B, Isocitrate hydro-lyase) | isocitrate <-> h2o + cis-aconitate | mitochondrion | - | Aco2 | -
Aconitate hydratase | citrate <-> isocitrate | mitochondrion | 4.2.1.3 | Aco2 | -
Isocitrate dehydrogenase (NAD+) | NAD+ + isocitrate -> 2-oxoglutarate + NADH + co2 | mitochondrion | 1.1.1.286, 1.1.1.41 | (Idh3a and Idh3b and Idh3g) or LOC100772968 | -
2-oxoglutarate dehydrogenase | CoA + 2-oxoglutarate + NAD+ -> NADH + co2 + succinyl-coa | mitochondrion | 1.2.1.52, 1.2.4.2, 1.8.1.4 | (Dld or LOC113833384) and Dlst and (Ogdh or Ogdhl) | -
Succinate--CoA ligase (GDP-forming) | CoA + succinate + gtp c10h12n5o14p3 <-> phosphate + succinyl-coa + gdp c10h12n5o11p2 | mitochondrion | 6.2.1.4 | Suclg1 and Suclg2 | -
Succinate--CoA ligase (ADP-forming) | CoA + succinate + atp c10h12n5o13p3 <-> adp c10h12n5o10p2 + phosphate + succinyl-coa | mitochondrion | 6.2.1.5 | Suclg1 and Sucla2 | -
Isocitrate dehydrogenase (NADP+) | NADP+ + isocitrate <-> 2-oxoglutarate + co2 + NADPH | mitochondrion | - | Idh2 or LOC100764431 | -
L-Alanine:2-oxoglutarate aminotransferase Glutamate metabolism / Alanine and aspartate metabolism EC:2.6.1.2 | l-alanine + 2-oxoglutarate <-> pyruvate + l-glutamate(1-) | mitochondrion | - | Gpt2 | -

Subsystem: CITRIC ACID CYCLE